SRR9275217.asm1 (Gibbons-Lab/2021_microbiome_course_data): Glutamate metabolism
Organism: an organism or community that the file does not name
7 reactions and 12 genes.
The model file names no subsystems; reactions are grouped by the subsystem or pathway that their identifiers have in BiGG, VMH, KEGG or MetaCyc, so a group may be only a fragment of its pathway.

- N-Acetyl-D-glucosamine 1-phosphate + H+ + UTP ⇌ Diphosphate + UDP-N-acetyl-D-galactosamine in the cytosol. UDP N acetylglucosamine diphosphorylase (EC 2.7.7.23), encoded by k141_726_10. MetaNetX MNXR105047.
- ATP + L-Glutamate + Ammonium → ADP + L-Glutamine + H+ + Phosphate in the cytosol. Glutamine synthetase (EC 6.3.1.2), encoded by k141_122_11 or k141_628_139. Rhea 16169, 16170; KEGG R00253; MetaNetX MNXR100024.
- L-Glutamine + H2O → L-Glutamate + Ammonium in the cytosol. Glutaminase (EC 1.4.1.13, 1.4.7.1, 3.5.1.2, 3.5.1.38, 4.3.3.6, 6.3.4.2, 6.3.5.2, 6.3.5.4, 6.3.5.5), encoded by k141_149_58 or k141_149_59 or k141_460_35 or k141_628_74 or k141_99_4. Rhea 15889, 15890; KEGG R00256; MetaNetX MNXR100030.
- L-Glutamate + H2O + NAD+ ⇌ 2-Oxoglutarate + H+ + NADH + Ammonium in the cytosol. Glutamate dehydrogenase  NAD (EC 1.4.1.2, 1.4.1.3, 1.4.1.4), encoded by k141_452_26. Rhea 15133, 15134; KEGG R00243; MetaNetX MNXR100085.
- L-Glutamate + H2O + NADP+ ⇌ 2-Oxoglutarate + H+ + NADPH + Ammonium in the cytosol. Glutamate dehydrogenase (NADP) (EC 1.4.1.13, 1.4.1.3, 1.4.1.4), encoded by k141_452_26 or (k141_460_36 and k141_767_75). Rhea 11612, 11613; KEGG R00248; MetaNetX MNXR100086.
- 2-Oxoglutarate + L-Glutamine + H+ + NADH → 2 L-Glutamate + NAD+ in the cytosol. Glutamate synthase  NADH2 (EC 1.4.1.14), encoded by k141_104_5 or k141_460_35 or k141_460_36 or (k141_460_35 and k141_460_36). Rhea 13753, 13754; KEGG R00093; MetaNetX MNXR100289.
- 2-Oxoglutarate + L-Glutamine + H+ + NADPH → 2 L-Glutamate + NADP+ in the cytosol. Glutamate synthase (NADPH) (EC 1.4.1.13), encoded by k141_104_5 or k141_460_35 or k141_460_36 or (k141_460_35 and k141_460_36) or (k141_460_36 and k141_767_75). Rhea 15501, 15502; KEGG R00114; MetaNetX MNXR100291.

Genes: k141_122_11, k141_628_139, k141_452_26, k141_460_36, k141_767_75, k141_149_58, k141_149_59, k141_460_35, k141_628_74, k141_99_4, k141_104_5, k141_726_10